One subsystem of 1324352.13 (emmamglass/ProbioticsAndWomensHealth), a genome-scale metabolic model of Chryseobacterium gallinarum: 8 reactions and 14 genes.
The model file names no subsystems; reactions are grouped by the subsystem or pathway that their identifiers have in BiGG, VMH, KEGG or MetaCyc, so a group may be only a fragment of its pathway.
Identifiers like cgn:OK18_20455 are KEGG genes, often of other species, which seem to stand in for this genome's matching genes.

reaction | equation | compartment | EC | gene rule | PMID
D-Glyceraldehyde:Nad+ Oxidoreductase | D-Glyceraldehyde + H2O + NAD → Glycerate + NADH + 2 H+ | cytosol | 1.2.1.3 | cgn:OK18_20455 or cgn:OK18_17400 or cgn:OK18_17940 or cgn:OK18_18765 or sld:T261_0279 | -
Monoacylglycerol Acylhydrolase | Glyceride + H2O ⇌ Carboxylic acid + H+ + Glycerol | cytosol | 3.1.1.23, 3.1.1.79 | nbr:O3I_011180 | -
ATP:glycerol 3-phosphotransferase | Glycerol + ATP ⇌ ADP + H+ + Glycerol-3-phosphate | cytosol | 2.7.1.30 | cgn:OK18_10060 | -
Diglucosyl diacylglycerol synthase | UDP-glucose + Glcbeta1->3acyl2Gro ⇌ Diglucosyl-diacylglycerol + UDP | cytosol | 2.4.1.-, 2.4.1.315 | mge:MG_517 | -
Phosphatidylglycerol:Membrane-Derived-Oligosaccharide-D-Glucose Glycerophosphotransferase | Phosphatidylglycerol + Diglucosyl-diacylglycerol ⇌ Glycerophosphoglycoglycerolipid + 1,2-Diacyl-sn-glycerol | cytosol | 2.7.8.20 | cagg:HYG79_17185 | -
UDPglucose:1,2-diacylglycerol 3-D-glucosyltransferase | 1,2-Diacyl-sn-glycerol + UDP-glucose ⇌ Glcbeta1->3acyl2Gro + UDP | cytosol | 2.4.1.157, 2.4.1.336 | mge:MG_517 or mpz:Marpi_0366 | -
ATP:1,2-diacylglycerol 3-phosphotransferase | ATP + 1,2-Diacyl-sn-glycerol ⇌ 1,2-diacyl-sn-glycerol 3-phosphate + ADP + H+ | cytosol | 2.7.1.107 | str:Sterm_1945 or clac:EG342_21265 or cgn:OK18_14855 | -
1,2-Diacyl-sn-glycerol 3-phosphate phosphohydrolase | H2O + 1,2-diacyl-sn-glycerol 3-phosphate ⇌ Phosphate + 1,2-Diacyl-sn-glycerol | cytosol | 3.1.3.4, 3.1.3.81 | hax:BALOs_0992 | -

Subsystem: Glycerolipid metabolism